Path2Models BMID000000142521: Porphyrin and chlorophyll metabolism
Organism: Corynebacterium glutamicum (strain ATCC 13032 / DSM 20300 / JCM 1318 / LMG 3730 / NCIMB 10025)
39 reactions and 41 genes.
The model assigns no subsystems; reactions are grouped by the KEGG pathway of their KEGG reaction, so a group may be only a fragment of its pathway. Arrows are two-way because the pipeline did not curate directions.

1. protoheme IX farnesyltransferase, EC 2.5.1.-
   H2O + heme b + Farnesyl diphosphate ⇌ diphosphate(3-) + ferroheme o  (intracellular)
   Genes: cg1773 or MetaCyc_GJDM_1556_MONOMER

2. R07412
   ferroheme o ⇌ heme a  (intracellular)
   Genes: cg1769

3. L-glutamate:tRNA(Glu) ligase (AMP-forming), EC 6.1.1.17, 6.1.1.24
   ATP + L-glutamate + tRNA(Glu) ⇌ diphosphate(3-) + AMP + L-glutamyl-tRNA(Glu)  (intracellular)
   Genes: cg0289 or cg1463 or MetaCyc_GJDM_247_MONOMER or MetaCyc_GJDM_1277_MONOMER

4. L-glutamate-semialdehyde: NADP+ oxidoreductase(L-glutamyl-tRNA(Glu)-forming), EC 1.2.1.70
   H(+) + NADPH + L-glutamyl-tRNA(Glu) ⇌ (S)-4-amino-5-oxopentanoic acid zwitterion + NADP(+) + tRNA(Glu)  (intracellular)
   Genes: cg0497 or MetaCyc_GJDM_420_MONOMER

5. (S)-4-Amino-5-oxopentanoate 4,5-aminomutase, EC 5.4.3.8
   5-aminolevulinate ⇌ (S)-4-amino-5-oxopentanoic acid zwitterion  (intracellular)
   Genes: cg0518 or MetaCyc_GJDM_440_MONOMER

6. magnesium-protoporphyrin-IX 13-monomethyl ester,NADPH:oxygen oxidoreductase (hydroxylating), EC 1.14.13.81
   H2O + NADP(+) + 131-hydroxy-magnesium-protoporphyrin IX 13-monomethyl ester ⇌ H(+) + dioxygen + NADPH + magnesium-protoporphyrin IX 13-monomethyl ester  (intracellular)

7. S-adenosyl-L-methionine:magnesium-protoporphyrin-IX O-methyltransferase, EC 2.1.1.11
   S-adenosyl-L-homocysteine + magnesium-protoporphyrin IX 13-monomethyl ester ⇌ S-adenosyl-L-methionine + Mg-protoporphyrin  (intracellular)

8. coproporphyrinogen-III:S-adenosyl-L-methionine oxidoreductase(decarboxylating), EC 1.3.99.22
   2 CO(2) + 2 5'-deoxyadenosine + protoporphyrinogen(2-) + 2 L-methionine zwitterion ⇌ 2 S-adenosyl-L-methionine + coproporphyrinogen III(4-)  (intracellular)
   Genes: cg2517 or MetaCyc_GJDM_2271_MONOMER

9. S-adenosyl-L-methionine:uroporphyrin-III C-methyltransferase, EC 2.1.1.107
   H(+) + 2 S-adenosyl-L-homocysteine + dihydrosirohydrochlorin ⇌ 2 S-adenosyl-L-methionine + uroporphyrinogen III(8-)  (intracellular)
   Genes: cg0510 or cg2189

10. S-Adenosyl-L-methionine:1-precorrin-6Y C5,15-methyltransferase (C-12-decarboxylating), EC 2.1.1.132
   2 H(+) + CO(2) + precorrin-8X(7-) + 2 S-adenosyl-L-homocysteine ⇌ 2 S-adenosyl-L-methionine + precorrin-6B  (intracellular)
   Genes: cg1678 or MetaCyc_GJDM_1471_MONOMER

11. S-adenosyl-L-methionine:precorrin-4 C11 methyltransferase, EC 2.1.1.133
   H(+) + precorrin-5(8-) + S-adenosyl-L-homocysteine ⇌ precorrin-4(8-) + S-adenosyl-L-methionine  (intracellular)
   Genes: MetaCyc_GJDM_1977_MONOMER

12. Uroporphyrinogen-III carboxy-lyase, EC 4.1.1.37
   4 H(+) + uroporphyrinogen III(8-) ⇌ 4 CO(2) + coproporphyrinogen III(4-)  (intracellular)
   Genes: cg0516 or MetaCyc_GJDM_438_MONOMER

13. Uroporphyrinogen I carboxy-lyase, EC 4.1.1.37
   4 H(+) + uroporphyrinogen I ⇌ 4 CO(2) + coproporphyrinogen I  (intracellular)
   Genes: cg0516 or MetaCyc_GJDM_438_MONOMER

14. Coproporphyrinogen:oxygen oxidoreductase(decarboxylating), EC 1.3.3.3
   2 H(+) + dioxygen + coproporphyrinogen III(4-) ⇌ 2 CO(2) + 2 H2O + protoporphyrinogen(2-)  (intracellular)
   Genes: cg2517 or MetaCyc_GJDM_2271_MONOMER

15. protoporphyrinogen-IX:oxygen oxidoreductase, EC 1.3.3.4
   3 hydrogen peroxide + Protoporphyrin ⇌ protoporphyrinogen(2-) + 3 dioxygen  (intracellular)
   Genes: cg0517 or MetaCyc_GJDM_439_MONOMER

16. Fe(II):oxygen oxidoreductase, EC 1.16.3.1
   4 H(+) + 4 Fe(2+) + dioxygen ⇌ 4 Fe(3+) + 2 H2O  (intracellular)
   Genes: cg2782

17. Hemoglobin:oxygen oxidoreductase (alpha-methylene-oxydizing, hydroxylating), EC 1.14.99.3
   Fe(3+) + 3 H2O + carbon monoxide(1+) + biliverdin(2-) + FAD + globin ⇌ FADH2 + 3 dioxygen + hemoglobin  (intracellular)
   Genes: cg2445

18. magnesium-protoporphyrin-IX 13-monomethyl ester,NADPH:oxygen oxidoreductase (hydroxylating), EC 1.14.13.81
   2 H2O + NADP(+) + 131-oxo-magnesium-protoporphyrin IX 13-monomethyl ester ⇌ H(+) + dioxygen + NADPH + 131-hydroxy-magnesium-protoporphyrin IX 13-monomethyl ester  (intracellular)

19. magnesium-protoporphyrin-IX 13-monomethyl ester,NADPH:oxygen oxidoreductase (hydroxylating), EC 1.14.13.81
   2 H2O + NADP(+) + divinyl protochlorophyllide a ⇌ H(+) + dioxygen + NADPH + 131-oxo-magnesium-protoporphyrin IX 13-monomethyl ester  (intracellular)

20. protoporphyrinogen IX:menaquinone oxidoreductase, EC 1.3.5.3
   Protoporphyrin + 3 Menaquinol ⇌ protoporphyrinogen(2-) + 3 Menaquinone  (intracellular)
   Genes: cg0517

21. Hydroxymethylbilane hydro-lyase(cyclizing), EC 4.2.1.75
   H2O + uroporphyrinogen III(8-) ⇌ preuroporphyrinogen(8-)  (intracellular)
   Genes: cg0510

22. porphobilinogen:(4-[2-carboxyethyl]-3-[carboxymethyl]pyrrol-2-yl)methyltransferase (hydrolysing), EC 2.5.1.61, 4.2.1.24, 4.3.1.8
   H2O + 4 porphobilinogen(1-) ⇌ 4 NH4(+) + preuroporphyrinogen(8-)  (intracellular)
   Genes: cg0498

23. Magnesium-protoporphyrin IX chelatase, EC 6.6.1.1
   H2O + ATP + Mg(2+) + Protoporphyrin ⇌ 3 H(+) + ADP + phosphate + Mg-protoporphyrin  (intracellular)
   Genes: cg1203 or cg2188 or MetaCyc_GJDM_1044_MONOMER or MetaCyc_GJDM_1975_MONOMER or MetaCyc_GJDM_1976_MONOMER

24. Chlorophyllide-a:NADP+ 7,8-oxidoreductase, EC 1.3.1.33
   H(+) + NADPH + monovinyl protochlorophyllide a ⇌ NADP(+) + chlorophyllide a  (intracellular)

25. ATP-dependent ferredoxin:protochlorophyllide-a 7,8-oxidoreductase, EC 1.3.7.7
   reduced ferredoxin + 2 ATP + chlorophyllide a ⇌ oxidized ferredoxin + 2 ADP + 2 phosphate + monovinyl protochlorophyllide a  (intracellular)

26. chlorophyllide-a:NADP+ oxidoreductase, EC 1.3.1.33, 1.3.1.75
   H(+) + NADPH + divinyl protochlorophyllide a ⇌ NADP(+) + monovinyl protochlorophyllide a  (intracellular)

27. R05222, EC 2.7.7.62
   H(+) + GTP + adenosylcobinamide phosphate(1-) ⇌ diphosphate(3-) + adenosylcobinamide-GDP  (intracellular)
   Genes: cg2413 or MetaCyc_GJDM_2173_MONOMER

28. R05223, EC 2.7.8.26
   H(+) + GMP(3-) + adenosylcobalamin ⇌ adenosylcobinamide-GDP + alpha-ribazole  (intracellular)
   Genes: cg2415 or MetaCyc_GJDM_2175_MONOMER

29. R04594, EC 3.1.3.73
   alpha-ribazole + phosphate ⇌ alpha-ribazole 5'-phosphate(2-) + H2O  (intracellular)

30. Nicotinate-nucleotide:dimethylbenzimidazole phospho-D-ribosyltransferase, EC 2.4.2.21
   H(+) + alpha-ribazole 5'-phosphate(2-) + nicotinate ⇌ 5,6-dimethylbenzimidazole + nicotinate beta-D-ribonucleotide  (intracellular)
   Genes: cg2414 or MetaCyc_GJDM_2174_MONOMER

31. protoheme ferro-lyase (protoporphyrin-forming), EC 4.99.1.1
   2 H(+) + heme b ⇌ Fe(2+) + Protoporphyrin  (intracellular)
   Genes: cg1734 or MetaCyc_GJDM_1524_MONOMER

32. 5-aminolevulinate hydro-lyase (adding 5-aminolevulinate and cyclizing; porphobilinogen-forming), EC 4.2.1.24
   H(+) + 2 H2O + porphobilinogen(1-) ⇌ 2 5-aminolevulinate  (intracellular)
   Genes: cg0512 or MetaCyc_GJDM_434_MONOMER

33. Precorrin 8X 11,12-methylmutase, EC 5.4.1.2
   H(+) + precorrin-8X(7-) ⇌ hydrogenobyrinate  (intracellular)

34. R05224, EC 6.3.5.9
   2 H2O + 2 ATP + 2 L-glutamine zwitterion + hydrogenobyrinate ⇌ 2 H(+) + 2 ADP + 2 L-glutamate + 2 phosphate + hydrogenobyrinate a,c-diamide  (intracellular)

35. R05225, EC 6.3.5.10
   4 H(+) + 4 ADP + adenosylcobyrate + 4 L-glutamate + 4 phosphate ⇌ adenosylcob(III)yrinate a,c-diamide + 4 H2O + 4 ATP + 4 L-glutamine zwitterion  (intracellular)
   Genes: MetaCyc_GJDM_3072_MONOMER

36. hydrogenobyrinic-acid-a,c-diamide:cobalt cobalt-ligase (ADP-forming), EC 6.6.1.2
   H2O + ATP + Co(2+) + hydrogenobyrinate a,c-diamide ⇌ 3 H(+) + ADP + phosphate + cob(II)yrinic acid a,c diamide(4-)  (intracellular)

37. R05221, EC 2.7.1.156
   H(+) + ADP + adenosylcobinamide phosphate(1-) ⇌ ATP + adenosylcobinamide  (intracellular)
   Genes: cg2413 or MetaCyc_GJDM_2173_MONOMER

38. R06558, EC 2.7.1.156
   H(+) + GTP + adenosylcobinamide ⇌ H(+) + GDP(2-) + adenosylcobinamide phosphate(1-)  (intracellular)
   Genes: cg2413

39. adenosylcobyric acid:(R)-1-aminopropan-2-yl phosphate ligase, EC 6.3.1.10
   H(+) + ADP + adenosylcobinamide phosphate(1-) + phosphate ⇌ (R)-1-ammoniopropan-2-yl phosphate(1-) + ATP + adenosylcobyrate  (intracellular)